AGORA2 Salmonella enterica subsp enterica serovar Agona str 34 H 09: Glutathione metabolism
Organism: Salmonella enterica subsp enterica serovar Agona str 34 H 09
13 reactions and 24 genes.

reaction | equation | compartment | EC | gene rule | PMID
Alanyl Aminopeptidase (Cys-Gly) | L-cysteinylglycine + H2O => L-cysteine + Glycine | cytosol | 3.4.11.1, 3.4.11.2, 3.4.11.23, 3.4.13.-, 3.4.13.18 | (SA34_RS23630 or WP_001018214.1) or SA34_RS27535 or SA34_RS19745 or SA34_RS24645 or SA34_RS13675 or (WP_000133541.1 or SA34_RS16415) or (SA34_RS26170 or SA34_RS13675) | -
Gamma-Glutamylcysteine Synthetase | ATP + L-cysteine + L-glutamate => ADP + gamma-L-Glutamyl-L-cysteine + H+ + phosphate | cytosol | 6.3.2.2 | SA34_RS07100 or WP_000611821.1 or WP_006493827.1 | -
Glutathione Synthetase | ATP + gamma-L-Glutamyl-L-cysteine + Glycine => ADP + Reduced glutathione + H+ + phosphate | cytosol | 6.3.2.3 | WP_000593248.1 or SA34_RS11400 | -
Glutathione: 15-HPETE oxidoreductase | 15(S)-HPETE(1-) + 2 Reduced glutathione <=> Oxidized glutathione + H2O + (15S)-15-Hydroxy-5,8,11-cis-13-trans-eicosatetraenoate | cytosol | - | SA34_RS13145 or WP_001181566.1 | -
glutathione disulfide reductase | 2 Reduced glutathione + NADP+ <=> Oxidized glutathione + H+ + NADPH | cytosol | 1.8.1.7 | SA34_RS14870 | -
Glutathione Peroxidase | 2 Reduced glutathione + Hydrogen peroxide => Oxidized glutathione + 2 H2O | cytosol | 1.11.1.9 | (SA34_RS13145 or WP_001181566.1) or (SA34_RS13145 or WP_001181566.1) | -
Glutathione:poly(4-glutamyl-cysteinyl)glycine 4-glutamylcysteinyltransferase | (gamma-Glutamylcysteine)n-glycine + Reduced glutathione <=> [Glu(-Cys)]n+1-Gly + Glycine | cytosol | - | WP_000805111.1 | -
(5-L-Glutamyl)-L-Amino-Acid 5-Glutamyltransferase (Cyclizing) | gamma-L-Glutamyl-L-cysteine => 5-oxoprolinate + L-cysteine | cytosol | 2.3.2.4 | WP_001219167.1 | -
5-Oxoproline Amidohydrolase (ATP-Hydrolysing) (Ir) | 5-oxoprolinate + ATP + 2 H2O => ADP + L-glutamate + H+ + phosphate | cytosol | 3.5.2.9 | SA34_RS11320 or WP_000105550.1 | -
(5-Glutamyl)-peptide:amino-acid 5-glutamyltransferase | L-3-Cyanoalanine + L-glutamate + H+ <=> gamma-Glutamyl-beta-cyanoalanine + H2O | cytosol | 2.3.2.2 | SA34_RS15085 | -
(5-Glutamyl)-peptide:amino-acid 5-glutamyltransferase | L-3-Cyanoalanine + L-glutamate + 2 H+ => gamma-Glutamyl-3-aminopropiononitrile + CO2 + H2O | cytosol | 2.3.2.2 | SA34_RS15085 | -
Gamma-glutamyltransferase | L-cysteinylglycine + L-glutamate => Reduced glutathione + H2O | cytosol | 2.3.2.2 | SA34_RS15085 | -
trypanothione:hydroperoxide oxidoreductase | N1,N8-Bis(glutathionyl)spermidine + Hydroperoxide <=> H2O + ROH + Trypanothione disulfide | cytosol | - | WP_000152297.1 or WP_001068686.1 | -

Genes: SA34_RS15085, SA34_RS23630, WP_001018214.1, SA34_RS27535, SA34_RS19745, SA34_RS24645, SA34_RS13675, WP_000133541.1, SA34_RS16415, SA34_RS26170, SA34_RS07100, WP_000611821.1, WP_006493827.1, SA34_RS13145, WP_001181566.1, SA34_RS14870, WP_000593248.1, SA34_RS11400, SA34_RS11320, WP_000105550.1, WP_000805111.1, WP_000152297.1, WP_001068686.1, WP_001219167.1